One subsystem of MegaModel for ASV00027 from 2 GCFs (ModelSEED/ProjectNotebooks), a genome-scale metabolic model of an organism or community that the file does not name: 8 reactions.
The model file names no subsystems; reactions are grouped by the subsystem or pathway that their identifiers have in BiGG, VMH, KEGG or MetaCyc, so a group may be only a fragment of its pathway.

reaction | equation | compartment | EC | gene rule | PMID
L-alanyl-L-histidine diffusion extracellular to periplasm | L-alanyl-L-histidine [extracellular space] <=> L-alanyl-L-histidine [periplasm] | several | - | - | -
L-alanyl-L-leucine diffusion extracellular to periplasm | L-alanyl-L-leucine [extracellular space] <=> L-alanyl-L-leucine [periplasm] | several | - | - | -
L-alanyl-L-threonine diffusion extracellular to periplasm | L-alanyl-L-threonine [extracellular space] <=> L-alanyl-L-threonine [periplasm] | several | - | - | -
Glycyl-L-glutamine diffusion extracellular to periplasm | Glycyl-L-glutamine [extracellular space] <=> Glycyl-L-glutamine [periplasm] | several | - | - | -
Glycyl-L-glutamate diffusion extracellular to periplasm | Glycyl-L-glutamate [extracellular space] <=> Glycyl-L-glutamate [periplasm] | several | - | - | -
Glycyl-L-methionine diffusion extracellular to periplasm | Glycyl-L-methionine [extracellular space] <=> Glycyl-L-methionine [periplasm] | several | - | - | -
Glycylphenylalanine diffusion extracellular to periplasm | Glycylphenylalanine [extracellular space] <=> Glycylphenylalanine [periplasm] | several | - | - | -
L-cysteate(1-) diffusion extracellular to periplasm | L-cysteate(1-) [extracellular space] <=> L-cysteate(1-) [periplasm] | several | - | - | -

Subsystem: Transport, Outer Membrane